Metabolic pathways - Vibrio iocasae (part 3 of 6)
KEGG pathway vic01100
Organism: Vibrio iocasae (Prokaryotes > Bacteria > other Gammaproteobacteria > Vibrio)
Derived from the reference map by orthology, which does not show that the pathway is active here.
Only part of this genome's gene assignments is listed here.

[Pyrimidine deoxyribonucleotide biosynthesis, UDP => dTTP (module M00938, complete in this genome)]
4) dUMP <=> dTMP. Reaction R02101 or R06613.
5) dTMP <=> dTDP. ATP + dTMP <=> ADP + dTDP (R02094, EC 2.7.4.9). Catalysed by dTMP kinase: tmk (SNR28_14590).
6) dTDP <=> dTTP. ATP + dTDP <=> ADP + dTTP (R02093, EC 2.7.4.6). Catalysed by nucleoside-diphosphate kinase: ndk.

[Tryptophan biosynthesis, chorismate => tryptophan (module M00023, complete in this genome)]
1) Chorismate <=> Anthranilate. Chorismate + Ammonia <=> Anthranilate + Pyruvate + H2O (R00985, EC 4.1.3.27). Catalysed by anthranilate synthase/phosphoribosyltransferase: trpD (SNR28_19380). Alternatively: Chorismate + L-Glutamine <=> Anthranilate + Pyruvate + L-Glutamate (R00986, EC 4.1.3.27). Catalysed by anthranilate synthase/phosphoribosyltransferase: trpD.
2) Anthranilate <=> N-(5-Phospho-D-ribosyl)anthranilate. N-(5-Phospho-D-ribosyl)anthranilate + Diphosphate <=> Anthranilate + 5-Phospho-alpha-D-ribose 1-diphosphate (R01073, EC 2.4.2.18). Catalysed by anthranilate synthase/phosphoribosyltransferase: trpD.
3) N-(5-Phospho-D-ribosyl)anthranilate <=> 1-(2-Carboxyphenylamino)-1-deoxy-D-ribulose 5-phosphate. Reaction R03509.
4) 1-(2-Carboxyphenylamino)-1-deoxy-D-ribulose 5-phosphate <=> Indoleglycerol phosphate. Reaction R03508.
5) Indoleglycerol phosphate <=> L-Tryptophan. L-Serine + Indoleglycerol phosphate <=> L-Tryptophan + D-Glyceraldehyde 3-phosphate + H2O (R02722, EC 4.2.1.20). Catalysed by tryptophan synthase alpha chain: trpA (SNR28_19395).

[ADP-LDmanHep biosynthesis, sedoheptulose-7P => ADP-LDmanHep (module M00064, complete in this genome)]
1) Sedoheptulose 7-phosphate <=> D-glycero-beta-D-manno-Heptose 7-phosphate. Reaction R05645.
2) D-glycero-beta-D-manno-Heptose 7-phosphate <=> D-glycero-beta-D-manno-Heptose 1,7-bisphosphate. ATP + D-glycero-beta-D-manno-Heptose 7-phosphate <=> ADP + D-glycero-beta-D-manno-Heptose 1,7-bisphosphate (R05646, EC 2.7.1.167). Catalysed by D-beta-D-heptose 7-phosphate kinase / D-beta-D-heptose 1-phosphate adenosyltransferase: hldE (SNR28_24030).
3) D-glycero-beta-D-manno-Heptose 1,7-bisphosphate <=> D-glycero-beta-D-manno-Heptose 1-phosphate. D-glycero-beta-D-manno-Heptose 1,7-bisphosphate + H2O <=> D-glycero-beta-D-manno-Heptose 1-phosphate + Orthophosphate (R05647, EC 3.1.3.82). Catalysed by D-glycero-D-manno-heptose 1,7-bisphosphate phosphatase: gmhB (SNR28_13430).
4) D-glycero-beta-D-manno-Heptose 1-phosphate <=> ADP-D-glycero-beta-D-manno-heptose. ATP + D-glycero-beta-D-manno-Heptose 1-phosphate <=> Diphosphate + ADP-D-glycero-beta-D-manno-heptose (R05644, EC 2.7.7.70). Catalysed by D-beta-D-heptose 7-phosphate kinase / D-beta-D-heptose 1-phosphate adenosyltransferase: hldE.
5) ADP-D-glycero-beta-D-manno-heptose <=> ADP-L-glycero-beta-D-manno-heptose (R05176, EC 5.1.3.20). Catalysed by ADP-L-glycero-D-manno-heptose 6-epimerase: rfaD (SNR28_10255).

[Citrate cycle, second carbon oxidation, 2-oxoglutarate => oxaloacetate (module M00011, complete in this genome)]
1) 2-Oxoglutarate + Enzyme N6-(lipoyl)lysine => [Dihydrolipoyllysine-residue succinyltransferase] S-succinyldihydrolipoyllysine. 2-Oxoglutarate + Thiamin diphosphate <=> 3-Carboxy-1-hydroxypropyl-ThPP + CO2 (R00621, EC 1.2.4.2). Catalysed by 2-oxoglutarate dehydrogenase E1 component: sucA (SNR28_13840). Then: 3-Carboxy-1-hydroxypropyl-ThPP + Enzyme N6-(lipoyl)lysine <=> [Dihydrolipoyllysine-residue succinyltransferase] S-succinyldihydrolipoyllysine + Thiamin diphosphate (R03316, EC 1.2.4.2). Catalysed by 2-oxoglutarate dehydrogenase E1 component: sucA. Alternatively: 2-Oxoglutarate + Enzyme N6-(lipoyl)lysine <=> [Dihydrolipoyllysine-residue succinyltransferase] S-succinyldihydrolipoyllysine + CO2 (R01700, EC 1.2.4.2). Catalysed by 2-oxoglutarate dehydrogenase E1 component: sucA.
2) [Dihydrolipoyllysine-residue succinyltransferase] S-succinyldihydrolipoyllysine => Succinyl-CoA + Enzyme N6-(dihydrolipoyl)lysine. Succinyl-CoA + Enzyme N6-(dihydrolipoyl)lysine <=> CoA + [Dihydrolipoyllysine-residue succinyltransferase] S-succinyldihydrolipoyllysine (R02570, EC 2.3.1.61). Catalysed by 2-oxoglutarate dehydrogenase E2 component (dihydrolipoamide succinyltransferase): odhB (SNR28_13845).
3) Enzyme N6-(dihydrolipoyl)lysine <=> Enzyme N6-(lipoyl)lysine. Enzyme N6-(dihydrolipoyl)lysine + NAD+ <=> Enzyme N6-(lipoyl)lysine + NADH + H+ (R07618, EC 1.8.1.4). Catalysed by dihydrolipoyl dehydrogenase: lpdA (SNR28_23360), SNR28_25220.
4) Succinyl-CoA <=> Succinate. ATP + Succinate + CoA <=> ADP + Orthophosphate + Succinyl-CoA (R00405, EC 6.2.1.5). Catalysed by succinyl-CoA synthetase alpha subunit: sucD (SNR28_13855); succinyl-CoA synthetase beta subunit: sucC (SNR28_13850).
5) Succinate <=> Fumarate. Reaction R02164 (sdhA, sdhD, frdA, SNR28_25095, frdC, frdD), as in step 6 of module M00982.
6) Fumarate <=> (S)-Malate. Reaction R01082.
7) (S)-Malate <=> Oxaloacetate. Reaction R00342 (mdh), as in step 8 of module M00982.

[Glycine cleavage system (module M00621, complete in this genome)]
1) Glycine + Lipoylprotein <=> [Protein]-S8-aminomethyldihydrolipoyllysine + CO2 (R03425, EC 1.4.4.2). Catalysed by glycine cleavage system P protein (glycine dehydrogenase): gcvP (SNR28_05830).
2) [Protein]-S8-aminomethyldihydrolipoyllysine + Tetrahydrofolate <=> Dihydrolipoylprotein + 5,10-Methylenetetrahydrofolate + Ammonia (R04125, EC 2.1.2.10). Catalysed by glycine cleavage system T protein (aminomethyltransferase): gcvT (SNR28_05815).
3) Dihydrolipoylprotein <=> Lipoylprotein. Dihydrolipoylprotein + NAD+ <=> Lipoylprotein + NADH + H+ (R03815, EC 1.8.1.4). Catalysed by dihydrolipoyl dehydrogenase: lpdA, SNR28_25220.
4) From the substrate of step 2: Glycine + Tetrahydrofolate <=> Ammonia + 5,10-Methylenetetrahydrofolate. Glycine + Tetrahydrofolate + NAD+ <=> 5,10-Methylenetetrahydrofolate + Ammonia + CO2 + NADH + H+ (R01221, EC 1.4.1.27). Catalysed by glycine cleavage system P protein (glycine dehydrogenase): gcvP; dihydrolipoyl dehydrogenase: lpdA, SNR28_25220; glycine cleavage system T protein (aminomethyltransferase): gcvT; glycine cleavage system H protein: gcvH (SNR28_05825).

[Dissimilatory nitrate reduction, nitrate => ammonia (module M00530, complete in this genome)]
1) Nitrate <=> Nitrite. Nitrite + Acceptor + H2O <=> Nitrate + Reduced acceptor (R00798, EC 1.7.99.-). Catalysed by assimilatory nitrate reductase catalytic subunit: SNR28_05710; nitrate reductase (cytochrome): napA (SNR28_07825). Alternatively: 2 Ferrocytochrome + Nitrate <=> 2 Ferricytochrome + Nitrite + H2O (R03071, EC 1.9.6.1). Catalysed by nitrate reductase (cytochrome): napA.
2) Nitrite <=> Ammonia. Ammonia + 3 NAD+ + 2 H2O <=> Nitrite + 3 NADH + 3 H+ (R00787, EC 1.7.1.15). Catalysed by nitrite reductase (NADH) small subunit: nirD (SNR28_02440), nirD (SNR28_05725). Alternatively: Ammonia + 2 H2O + 6 Ferricytochrome c <=> Nitrite + 6 Ferrocytochrome c + 6 H+ (R05712, EC 1.7.2.2). Catalysed by nitrite reductase (cytochrome c-552): nrfA (SNR28_18940).

[Leucine biosynthesis, 2-oxoisovalerate => 2-oxoisocaproate (module M00432, complete in this genome)]
1) 3-Methyl-2-oxobutanoic acid + Acetyl-CoA <=> alpha-Isopropylmalate. alpha-Isopropylmalate + CoA <=> Acetyl-CoA + 3-Methyl-2-oxobutanoic acid + H2O (R01213, EC 2.3.3.13). Catalysed by 2-isopropylmalate synthase: leuA (SNR28_11120).
2) alpha-Isopropylmalate => (2R,3S)-3-Isopropylmalate. alpha-Isopropylmalate <=> 2-Isopropylmaleate + H2O (R03968, EC 4.2.1.33). Catalysed by 3-isopropylmalate/(R)-2-methylmalate dehydratase large subunit: leuC (SNR28_11110); 3-isopropylmalate/(R)-2-methylmalate dehydratase small subunit: leuD (SNR28_11105). Then: (2R,3S)-3-Isopropylmalate <=> 2-Isopropylmaleate + H2O (R04001, EC 4.2.1.33). Catalysed by 3-isopropylmalate/(R)-2-methylmalate dehydratase large subunit: leuC; 3-isopropylmalate/(R)-2-methylmalate dehydratase small subunit: leuD.
3) (2R,3S)-3-Isopropylmalate <=> 4-Methyl-2-oxopentanoate. (2R,3S)-3-Isopropylmalate + NAD+ <=> (2S)-2-Isopropyl-3-oxosuccinate + NADH + H+ (R04426, EC 1.1.1.85). Catalysed by 3-isopropylmalate dehydrogenase: leuB (SNR28_11115). Then: 4-Methyl-2-oxopentanoate + CO2 <=> (2S)-2-Isopropyl-3-oxosuccinate (R01652). Non-enzymatic.

[Pyruvate oxidation, pyruvate => acetyl-CoA (module M00307, complete in this genome)]
1) Pyruvate + Thiamin diphosphate => 2-(alpha-Hydroxyethyl)thiamine diphosphate. Pyruvate + Thiamin diphosphate <=> 2-(alpha-Hydroxyethyl)thiamine diphosphate + CO2 (R00014, EC 1.2.4.1, 2.2.1.6). Catalysed by pyruvate dehydrogenase E1 component: aceE (SNR28_23370); acetolactate synthase I/III small subunit: ilvN; acetolactate synthase II small subunit: ilvM.
2) 2-(alpha-Hydroxyethyl)thiamine diphosphate + Enzyme N6-(lipoyl)lysine <=> [Dihydrolipoyllysine-residue acetyltransferase] S-acetyldihydrolipoyllysine + Thiamin diphosphate (R03270, EC 1.2.4.1). Catalysed by pyruvate dehydrogenase E1 component: aceE.
3) [Dihydrolipoyllysine-residue acetyltransferase] S-acetyldihydrolipoyllysine => Acetyl-CoA + Enzyme N6-(dihydrolipoyl)lysine. Acetyl-CoA + Enzyme N6-(dihydrolipoyl)lysine <=> CoA + [Dihydrolipoyllysine-residue acetyltransferase] S-acetyldihydrolipoyllysine (R02569, EC 2.3.1.12). Catalysed by pyruvate dehydrogenase E2 component (dihydrolipoyllysine-residue acetyltransferase): aceF (SNR28_23365).
* Alternative to steps 1-3: Pyruvate <=> Acetyl-CoA. Pyruvate + CoA + NAD+ <=> Acetyl-CoA + CO2 + NADH + H+ (R00209, EC 1.2.1.104). Catalysed by pyruvate dehydrogenase E1 component: aceE; dihydrolipoyl dehydrogenase: lpdA, SNR28_25220; pyruvate dehydrogenase E2 component (dihydrolipoyllysine-residue acetyltransferase): aceF. Alternatively: 2 Reduced ferredoxin + Acetyl-CoA + CO2 + 2 H+ <=> 2 Oxidized ferredoxin + Pyruvate + CoA (R01196, EC 1.2.7.1). Catalysed by pyruvate-ferredoxin/flavodoxin oxidoreductase: nifJ (SNR28_03240), SNR28_17485. Alternatively: Pyruvate + CoA + Oxidized flavodoxin <=> Acetyl-CoA + CO2 + Reduced flavodoxin (R10866, EC 1.2.8.1). Catalysed by pyruvate-ferredoxin/flavodoxin oxidoreductase: nifJ, SNR28_17485.
4) Enzyme N6-(dihydrolipoyl)lysine <=> Enzyme N6-(lipoyl)lysine. Reaction R07618 (lpdA, SNR28_25220), as in step 3 of module M00011.

[Glycogen biosynthesis, glucose-1P => glycogen/starch (module M00854, complete in this genome)]
1) D-Glucose 1-phosphate <=> UDP-glucose. UTP + D-Glucose 1-phosphate <=> Diphosphate + UDP-glucose (R00289, EC 2.7.7.9). Catalysed by UTP--glucose-1-phosphate uridylyltransferase: galU (SNR28_24545).
2) UDP-glucose <=> Amylose. Reaction R00292.
3) From the substrate of step 1: D-Glucose 1-phosphate <=> ADP-glucose. ATP + D-Glucose 1-phosphate <=> Diphosphate + ADP-glucose (R00948, EC 2.7.7.27). Catalysed by glucose-1-phosphate adenylyltransferase: glgC (SNR28_01875), glgC (SNR28_04390), glgC (SNR28_17200).
4) ADP-glucose <=> Amylose. ADP-glucose + Amylose <=> ADP + Amylose (R02421, EC 2.4.1.21). Catalysed by starch synthase: glgA (SNR28_11355), glgA (SNR28_19660).
5) Amylose <=> Starch (R02110, EC 2.4.1.18). Catalysed by 1,4-alpha-glucan branching enzyme: glgB (SNR28_06855).

[Lipoic acid biosynthesis, plants and bacteria, octanoyl-ACP => dihydrolipoyl-E2/H (module M00881, complete in this genome)]
1) Octanoyl-[acp] <=> [Lipoyl-carrier protein E2]-N6-octanoyl-L-lysine. Octanoyl-[acp] + Lipoyl-carrier protein E2 <=> [Lipoyl-carrier protein E2]-N6-octanoyl-L-lysine + Acyl-carrier protein (R12427, EC 2.3.1.181). Catalysed by lipoyl(octanoyl) transferase: lipB (SNR28_13475).
2) [Lipoyl-carrier protein E2]-N6-octanoyl-L-lysine <=> Enzyme N6-(dihydrolipoyl)lysine. [Lipoyl-carrier protein E2]-N6-octanoyl-L-lysine + [Fe-S] cluster scaffold protein carrying a [4Fe-4S]2+ cluster + 2 S-Adenosyl-L-methionine + 2 Reduced [2Fe-2S] ferredoxin + 8 H+ <=> Enzyme N6-(dihydrolipoyl)lysine + [Fe-S] cluster scaffold protein + 2 Hydrogen sulfide + 4 Fe2+ + 2 L-Methionine + 2 5'-Deoxyadenosine + 2 Oxidized [2Fe-2S] ferredoxin (R12423, EC 2.8.1.8). Catalysed by lipoyl synthase: lipA (SNR28_13470).
3) From the substrate of step 1: Octanoyl-[acp] <=> [Glycine cleavage system H]-N6-octanoyl-L-lysine. Octanoyl-[acp] + Glycine cleavage system H <=> [Glycine cleavage system H]-N6-octanoyl-L-lysine + Acyl-carrier protein (R12428, EC 2.3.1.181). Catalysed by lipoyl(octanoyl) transferase: lipB.
4) [Glycine cleavage system H]-N6-octanoyl-L-lysine <=> Dihydrolipoylprotein. [Glycine cleavage system H]-N6-octanoyl-L-lysine + [Fe-S] cluster scaffold protein carrying a [4Fe-4S]2+ cluster + 2 S-Adenosyl-L-methionine + 2 Reduced [2Fe-2S] ferredoxin + 8 H+ <=> Dihydrolipoylprotein + [Fe-S] cluster scaffold protein + 2 Hydrogen sulfide + 4 Fe2+ + 2 L-Methionine + 2 5'-Deoxyadenosine + 2 Oxidized [2Fe-2S] ferredoxin (R12424, EC 2.8.1.8). Catalysed by lipoyl synthase: lipA.

[Phenylalanine biosynthesis, chorismate => phenylpyruvate => phenylalanine (module M00024, complete in this genome)]
1) Chorismate <=> Prephenate (R01715, EC 5.4.99.5). Catalysed by chorismate mutase / prephenate dehydratase: pheA (SNR28_11920); chorismate mutase / prephenate dehydrogenase: tyrA (SNR28_23120).
2) Prephenate <=> Phenylpyruvate. Prephenate <=> Phenylpyruvate + H2O + CO2 (R01373, EC 4.2.1.51). Catalysed by chorismate mutase / prephenate dehydratase: pheA.
3) Phenylpyruvate <=> L-Phenylalanine. L-Phenylalanine + 2-Oxoglutarate <=> Phenylpyruvate + L-Glutamate (R00694, EC 2.6.1.9). Catalysed by histidinol-phosphate aminotransferase: hisC.

[Tyrosine biosynthesis, chorismate => HPP => tyrosine (module M00025, complete in this genome)]
1) Chorismate <=> Prephenate. Reaction R01715 (pheA, tyrA), as in step 1 of module M00024.
2) Prephenate <=> 3-(4-Hydroxyphenyl)pyruvate. Prephenate + NAD+ <=> 3-(4-Hydroxyphenyl)pyruvate + CO2 + NADH + H+ (R01728, EC 1.3.1.12). Catalysed by chorismate mutase / prephenate dehydrogenase: tyrA.
3) 3-(4-Hydroxyphenyl)pyruvate <=> L-Tyrosine. L-Tyrosine + 2-Oxoglutarate <=> 3-(4-Hydroxyphenyl)pyruvate + L-Glutamate (R00734, EC 2.6.1.9). Catalysed by histidinol-phosphate aminotransferase: hisC.

[Histidine degradation, histidine => N-formiminoglutamate => glutamate (module M00045, complete in this genome)]
1) L-Histidine <=> Urocanate. L-Histidine <=> Urocanate + Ammonia (R01168, EC 4.3.1.3). Catalysed by histidine ammonia-lyase: hutH (SNR28_03955).
2) Urocanate <=> 4-Imidazolone-5-propanoate. Reaction R02914.
3) 4-Imidazolone-5-propanoate <=> N-Formimino-L-glutamate. 4-Imidazolone-5-propanoate + H2O <=> N-Formimino-L-glutamate (R02288, EC 3.5.2.7). Catalysed by imidazolonepropionase: hutI (SNR28_03960).
4) N-Formimino-L-glutamate <=> N-Formyl-L-glutamate. Reaction R02286.
5) N-Formyl-L-glutamate <=> L-Glutamate. N-Formyl-L-glutamate + H2O <=> Formate + L-Glutamate (R00525, EC 3.5.1.68). Catalysed by N-formylglutamate deformylase: hutG (SNR28_03965).

[Coenzyme A biosynthesis, pantothenate => CoA (module M00120, complete in this genome)]
1) Pantothenate <=> D-4'-Phosphopantothenate. ATP + Pantothenate <=> ADP + D-4'-Phosphopantothenate (R03018, EC 2.7.1.33). Catalysed by type I pantothenate kinase: coaA (SNR28_25620).
2) D-4'-Phosphopantothenate <=> (R)-4'-Phosphopantothenoyl-L-cysteine. Reaction R04230 or R04231.
3) (R)-4'-Phosphopantothenoyl-L-cysteine <=> Pantetheine 4'-phosphate. Reaction R03269.
4) Pantetheine 4'-phosphate <=> Dephospho-CoA. ATP + Pantetheine 4'-phosphate <=> Diphosphate + Dephospho-CoA (R03035, EC 2.7.7.3). Catalysed by pantetheine-phosphate adenylyltransferase: coaD (SNR28_10185).
5) Dephospho-CoA <=> CoA. ATP + Dephospho-CoA <=> ADP + CoA (R00130, EC 2.7.1.24). Catalysed by dephospho-CoA kinase: coaE (SNR28_23410).

[Assimilatory sulfate reduction, sulfate => H2S (module M00176, complete in this genome)]
1) Sulfate <=> Adenylyl sulfate. ATP + Sulfate <=> Diphosphate + Adenylyl sulfate (R00529, EC 2.7.7.4). Catalysed by sulfate adenylyltransferase subunit 1: cysN (SNR28_21295); sulfate adenylyltransferase subunit 2: cysD (SNR28_21300).
2) Adenylyl sulfate <=> 3'-Phosphoadenylyl sulfate. ATP + Adenylyl sulfate <=> ADP + 3'-Phosphoadenylyl sulfate (R00509, EC 2.7.1.25). Catalysed by adenylylsulfate kinase: cysC (SNR28_21285).
3) 3'-Phosphoadenylyl sulfate <=> Sulfite. Reaction R02021.
4) Sulfite <=> Hydrogen sulfide. Hydrogen sulfide + 3 NADP+ + 3 H2O <=> Sulfite + 3 NADPH + 3 H+ (R00858, EC 1.8.1.2). Catalysed by sulfite reductase (NADPH) hemoprotein beta-component: cysI (SNR28_24635).

[Cysteine biosynthesis, serine => cysteine (module M00021, complete in this genome)]
1) L-Serine <=> O-Acetyl-L-serine. L-Serine + Acetyl-CoA <=> O-Acetyl-L-serine + CoA (R00586, EC 2.3.1.30). Catalysed by serine O-acetyltransferase: cysE (SNR28_25230).
2) O-Acetyl-L-serine + Hydrogen sulfide <=> L-Cysteine. O-Acetyl-L-serine + Hydrogen sulfide <=> L-Cysteine + Acetate (R00897, EC 2.5.1.47). Catalysed by cysteine synthase: cysK (SNR28_21690).

[Adenine ribonucleotide biosynthesis, IMP => ADP,ATP (module M00049, complete in this genome)]
1) IMP <=> N6-(1,2-Dicarboxyethyl)-AMP. Reaction R01135.
2) N6-(1,2-Dicarboxyethyl)-AMP <=> AMP. N6-(1,2-Dicarboxyethyl)-AMP <=> Fumarate + AMP (R01083, EC 4.3.2.2). Catalysed by adenylosuccinate lyase: purB.
3) AMP => ADP. Reaction R00127 or R00333.
4) ADP <=> ATP. ATP + NDP <=> ADP + Nucleoside triphosphate (R00331, EC 2.7.4.6). Catalysed by nucleoside-diphosphate kinase: ndk.

[Glutathione biosynthesis, glutamate => glutathione (module M00118, complete in this genome)]
1) L-Glutamate <=> gamma-L-Glutamyl-L-cysteine. ATP + L-Glutamate + L-Cysteine <=> ADP + Orthophosphate + gamma-L-Glutamyl-L-cysteine (R00894, EC 6.3.2.2). Catalysed by glutamate---cysteine ligase: gshA (SNR28_23685).
2) gamma-L-Glutamyl-L-cysteine <=> Glutathione. ATP + gamma-L-Glutamyl-L-cysteine + Glycine <=> ADP + Orthophosphate + Glutathione (R00497, EC 6.3.2.3). Catalysed by glutathione synthase: gshB (SNR28_11550).

[Proline biosynthesis, glutamate => proline (module M00015, complete in this genome)]
1) L-Glutamate <=> L-Glutamyl 5-phosphate. ATP + L-Glutamate <=> ADP + L-Glutamyl 5-phosphate (R00239, EC 2.7.2.11). Catalysed by glutamate 5-kinase: proB (SNR28_12935).
2) L-Glutamyl 5-phosphate <=> L-Glutamate 5-semialdehyde. Reaction R03313.
3) L-Glutamate 5-semialdehyde <=> (S)-1-Pyrroline-5-carboxylate. L-Glutamate 5-semialdehyde <=> (S)-1-Pyrroline-5-carboxylate + H2O (R03314). Non-enzymatic.
4) (S)-1-Pyrroline-5-carboxylate <=> L-Proline. L-Proline + NADP+ <=> (S)-1-Pyrroline-5-carboxylate + NADPH + H+ (R01251, EC 1.5.1.2). Catalysed by pyrroline-5-carboxylate reductase: proC (SNR28_11520).

[Galactose degradation, Leloir pathway, galactose => alpha-D-glucose-1P (module M00632, complete in this genome)]
1) D-Galactose <=> alpha-D-Galactose. Reaction R10619.
2) alpha-D-Galactose <=> alpha-D-Galactose 1-phosphate. ATP + alpha-D-Galactose <=> ADP + alpha-D-Galactose 1-phosphate (R01092, EC 2.7.1.6). Catalysed by galactokinase: galK (SNR28_13115).
3) alpha-D-Galactose 1-phosphate + UDP-glucose <=> UDP-alpha-D-galactose + D-Glucose 1-phosphate. Reaction R00955.
4) UDP-alpha-D-galactose <=> UDP-glucose. UDP-glucose <=> UDP-alpha-D-galactose (R00291, EC 5.1.3.2). Catalysed by UDP-glucose 4-epimerase: galE (SNR28_13105).

[Phosphatidylethanolamine (PE) biosynthesis, PA => PS => PE (module M00093, complete in this genome)]
1) Phosphatidate <=> CDP-diacylglycerol. Reaction R01799.
2) CDP-diacylglycerol <=> Phosphatidylserine. CDP-diacylglycerol + L-Serine <=> CMP + Phosphatidylserine (R01800, EC 2.7.8.8). Catalysed by CDP-diacylglycerol---serine O-phosphatidyltransferase: pssA (SNR28_25640).
3) Phosphatidylserine <=> Phosphatidylethanolamine. Phosphatidylserine <=> Phosphatidylethanolamine + CO2 (R02055, EC 4.1.1.65). Catalysed by phosphatidylserine decarboxylase: asd (SNR28_25070).

[Proline degradation, proline => glutamate (module M00970, complete in this genome)]
1) L-Proline <=> (S)-1-Pyrroline-5-carboxylate. L-Proline + Quinone <=> (S)-1-Pyrroline-5-carboxylate + Hydroquinone (R01253, EC 1.5.5.2). Catalysed by RHH-type transcriptional regulator, proline utilization regulon repressor / proline dehydrogenase / delta 1-pyrroline-5-carboxylate dehydrogenase: putA (SNR28_09155).
2) (S)-1-Pyrroline-5-carboxylate <=> L-Glutamate 5-semialdehyde. L-Glutamate 5-semialdehyde <=> (S)-1-Pyrroline-5-carboxylate + H2O (R03314). Non-enzymatic.
3) L-Glutamate 5-semialdehyde <=> L-Glutamate. L-Glutamate 5-semialdehyde + NADP+ + H2O <=> L-Glutamate + NADPH + H+ (R13148, EC 1.2.1.88). Catalysed by RHH-type transcriptional regulator, proline utilization regulon repressor / proline dehydrogenase / delta 1-pyrroline-5-carboxylate dehydrogenase: putA.

[Thiamine salvage pathway, HMP/HET => TMP (module M00899, complete in this genome)]
1) 5-(2-Hydroxyethyl)-4-methylthiazole <=> 4-Methyl-5-(2-phosphooxyethyl)thiazole. ATP + 5-(2-Hydroxyethyl)-4-methylthiazole <=> ADP + 4-Methyl-5-(2-phosphooxyethyl)thiazole (R04448, EC 2.7.1.50). Catalysed by hydroxyethylthiazole kinase: thiM (SNR28_13385).
2) New starting compound: 4-Amino-5-hydroxymethyl-2-methylpyrimidine <=> 4-Amino-2-methyl-5-(phosphooxymethyl)pyrimidine. Reaction R03471.
3) 4-Amino-2-methyl-5-(phosphooxymethyl)pyrimidine <=> 4-Amino-5-hydroxymethyl-2-methylpyrimidine diphosphate. Reaction R04509.
4) 4-Amino-5-hydroxymethyl-2-methylpyrimidine diphosphate + 4-Methyl-5-(2-phosphooxyethyl)thiazole <=> Thiamin monophosphate. 4-Amino-5-hydroxymethyl-2-methylpyrimidine diphosphate + 4-Methyl-5-(2-phosphooxyethyl)thiazole <=> Diphosphate + Thiamin monophosphate (R03223, EC 2.5.1.3). Catalysed by thiamine-phosphate pyrophosphorylase: thiE.

[Tetrahydrofolate biosynthesis, GTP => THF (module M00126, partly present)]
1) GTP <=> Formamidopyrimidine nucleoside triphosphate. Reaction R00428 (folE), as in step 1 of module M00988.
2) Formamidopyrimidine nucleoside triphosphate <=> 2,5-Diaminopyrimidine nucleoside triphosphate. Reaction R05046 (folE), as in step 2 of module M00988.
3) 2,5-Diaminopyrimidine nucleoside triphosphate <=> 2,5-Diamino-6-(5'-triphosphoryl-3',4'-trihydroxy-2'-oxopentyl)-amino-4-oxopyrimidine. Reaction R05048 (folE), as in step 3 of module M00988.
4) 2,5-Diamino-6-(5'-triphosphoryl-3',4'-trihydroxy-2'-oxopentyl)-amino-4-oxopyrimidine <=> 7,8-Dihydroneopterin 3'-triphosphate. Reaction R04639 (folE), as in step 4 of module M00988.
5) 7,8-Dihydroneopterin 3'-triphosphate <=> Dihydroneopterin phosphate. Reaction R04638.
6) Dihydroneopterin phosphate <=> 7,8-Dihydroneopterin. Reaction R04621.
7) 7,8-Dihydroneopterin <=> 6-(Hydroxymethyl)-7,8-dihydropterin. 7,8-Dihydroneopterin <=> Glycolaldehyde + 6-(Hydroxymethyl)-7,8-dihydropterin (R03504, EC 4.1.2.25). Catalysed by 7,8-dihydroneopterin aldolase/epimerase/oxygenase: folB (SNR28_24095).
8) 6-(Hydroxymethyl)-7,8-dihydropterin <=> 6-Hydroxymethyl-7,8-dihydropterin diphosphate. ATP + 6-(Hydroxymethyl)-7,8-dihydropterin <=> AMP + 6-Hydroxymethyl-7,8-dihydropterin diphosphate (R03503, EC 2.7.6.3). Catalysed by 2-amino-4-hydroxy-6-hydroxymethyldihydropteridine diphosphokinase: folK (SNR28_23315), folK (SNR28_24090).
9) From the product of step 7: 6-(Hydroxymethyl)-7,8-dihydropterin <=> Dihydropteroate. 6-(Hydroxymethyl)-7,8-dihydropterin + 4-Aminobenzoate <=> Dihydropteroate + H2O (R03066, EC 2.5.1.15). Catalysed by dihydropteroate synthase: folP (SNR28_23065).
10) From the product of step 8: 6-Hydroxymethyl-7,8-dihydropterin diphosphate <=> Dihydropteroate. 6-Hydroxymethyl-7,8-dihydropterin diphosphate + 4-Aminobenzoate <=> Diphosphate + Dihydropteroate (R03067, EC 2.5.1.15). Catalysed by dihydropteroate synthase: folP.
11) Dihydropteroate <=> Dihydrofolate. Reaction R02237.
12) Dihydrofolate <=> Tetrahydrofolate. Tetrahydrofolate + NAD+ <=> Dihydrofolate + NADH + H+ (R00936, EC 1.5.1.3). Catalysed by dihydrofolate reductase: folA (SNR28_11060); dihydromonapterin reductase / dihydrofolate reductase: folM (SNR28_08800). Alternatively: Tetrahydrofolate + NADP+ <=> Dihydrofolate + NADPH + H+ (R00939, EC 1.5.1.3). Catalysed by dihydrofolate reductase: folA; dihydromonapterin reductase / dihydrofolate reductase: folM.

[Deoxyribonucleotide biosynthesis, ADP/GDP/CDP/UDP => dATP/dGTP/dCTP/dUTP (module M00053, partly present)]
1) ADP <=> dADP. dADP + Thioredoxin disulfide + H2O <=> Thioredoxin + ADP (R02017, EC 1.17.4.1). Catalysed by ribonucleoside-diphosphate reductase beta chain: nrdB.
2) dADP <=> dATP. ATP + dADP <=> ADP + dATP (R01137, EC 2.7.4.6). Catalysed by nucleoside-diphosphate kinase: ndk.
3) New starting compound: GDP <=> dGDP. dGDP + Thioredoxin disulfide + H2O <=> GDP + Thioredoxin (R02019, EC 1.17.4.1). Catalysed by ribonucleoside-diphosphate reductase beta chain: nrdB.
4) dGDP <=> dGTP. ATP + dGDP <=> ADP + dGTP (R01857, EC 2.7.4.6). Catalysed by nucleoside-diphosphate kinase: ndk.
5) New starting compound: CDP <=> dCDP. dCDP + Thioredoxin disulfide + H2O <=> Thioredoxin + CDP (R02024, EC 1.17.4.1). Catalysed by ribonucleoside-diphosphate reductase beta chain: nrdB.
6) dCDP <=> dCTP. ATP + dCDP <=> ADP + dCTP (R02326, EC 2.7.4.6). Catalysed by nucleoside-diphosphate kinase: ndk.
7) New starting compound: UDP <=> dUDP. Reaction R02018 (nrdB), as in step 1 of module M00938.
8) dUDP <=> dUTP. Reaction R02331 (ndk), as in step 2 of module M00938.

[Methionine biosynthesis, aspartate => homoserine => methionine (module M00017, partly present)]
1) L-Aspartate <=> 4-Phospho-L-aspartate. Reaction R00480 (thrA), as in step 1 of module M00016.
2) 4-Phospho-L-aspartate <=> L-Aspartate 4-semialdehyde. Reaction R02291.
3) L-Aspartate 4-semialdehyde <=> L-Homoserine. L-Homoserine + NAD+ <=> L-Aspartate 4-semialdehyde + NADH + H+ (R01773, EC 1.1.1.3). Catalysed by bifunctional aspartokinase / homoserine dehydrogenase 1: thrA. Alternatively: L-Homoserine + NADP+ <=> L-Aspartate 4-semialdehyde + NADPH + H+ (R01775, EC 1.1.1.3). Catalysed by bifunctional aspartokinase / homoserine dehydrogenase 1: thrA.
4) L-Homoserine <=> O-Succinyl-L-homoserine. Succinyl-CoA + L-Homoserine <=> CoA + O-Succinyl-L-homoserine (R01777, EC 2.3.1.46). Catalysed by homoserine O-succinyltransferase/O-acetyltransferase: metA (SNR28_24575).
5) O-Succinyl-L-homoserine <=> L-Cystathionine. Reaction R03260.
6) From the product of step 3: L-Homoserine <=> O-Phospho-L-homoserine. ATP + L-Homoserine <=> ADP + O-Phospho-L-homoserine (R01771, EC 2.7.1.39). Catalysed by homoserine kinase: thrB (SNR28_23460).
7) O-Phospho-L-homoserine <=> L-Cystathionine. Reaction R13363.
8) L-Cystathionine <=> L-Homocysteine. L-Cystathionine + H2O <=> L-Homocysteine + Ammonia + Pyruvate (R01286, EC 4.4.1.13). Catalysed by cysteine-S-conjugate beta-lyase: SNR28_16465.
9) L-Homocysteine <=> L-Methionine. 5-Methyltetrahydrofolate + L-Homocysteine <=> Tetrahydrofolate + L-Methionine (R00946, EC 2.1.1.13). Catalysed by 5-methyltetrahydrofolate--homocysteine methyltransferase: metH (SNR28_24570). Alternatively: 5-Methyltetrahydropteroyltri-L-glutamate + L-Homocysteine <=> Tetrahydropteroyltri-L-glutamate + L-Methionine (R04405, EC 2.1.1.14). Catalysed by 5-methyltetrahydropteroyltriglutamate--homocysteine methyltransferase: metE (SNR28_01360).

[Glycolysis (Embden-Meyerhof pathway), glucose => pyruvate (module M00001, partly present)]
1) alpha-D-Glucose <=> alpha-D-Glucose 6-phosphate. Reaction R01786 or R02189 or R09085.
2) alpha-D-Glucose 6-phosphate <=> D-Fructose 6-phosphate. Reaction R13199 (pgi), as in step 9 of module M00004.
3) D-Fructose 6-phosphate <=> D-Fructose 1,6-bisphosphate. ATP + D-Fructose 6-phosphate <=> ADP + D-Fructose 1,6-bisphosphate (R00756, EC 2.7.1.11). Catalysed by 6-phosphofructokinase 1: pfkA (SNR28_25335).
4) D-Fructose 1,6-bisphosphate <=> Glycerone phosphate + D-Glyceraldehyde 3-phosphate. Reaction R01068 (SNR28_07605), as in step 7 of module M00003.
5) Glycerone phosphate <=> D-Glyceraldehyde 3-phosphate. Reaction R01015 (tpiA), as in step 6 of module M00003.
6) D-Glyceraldehyde 3-phosphate <=> 3-Phospho-D-glyceroyl phosphate. Reaction R01061 or R01063.
7) 3-Phospho-D-glyceroyl phosphate <=> 3-Phospho-D-glycerate. Reaction R01512.
8) 3-Phospho-D-glycerate <=> 2-Phospho-D-glycerate. Reaction R01518 (gpmM), as in step 3 of module M00003.
9) 2-Phospho-D-glycerate <=> Phosphoenolpyruvate. Reaction R00658 (eno), as in step 2 of module M00003.
10) Phosphoenolpyruvate <=> Pyruvate. ATP + Pyruvate <=> ADP + Phosphoenolpyruvate (R00200, EC 2.7.1.40). Catalysed by pyruvate kinase: pyk (SNR28_02725), pykF (SNR28_11215), pyk (SNR28_14645).

[C5 isoprenoid biosynthesis, non-mevalonate pathway (module M00096, partly present)]
1) D-Glyceraldehyde 3-phosphate + Pyruvate <=> 1-Deoxy-D-xylulose 5-phosphate. Pyruvate + D-Glyceraldehyde 3-phosphate <=> 1-Deoxy-D-xylulose 5-phosphate + CO2 (R05636, EC 2.2.1.7). Catalysed by 1-deoxy-D-xylulose-5-phosphate synthase: dxs (SNR28_22845).
2) 1-Deoxy-D-xylulose 5-phosphate <=> 2-C-Methyl-D-erythritol 4-phosphate. 2-C-Methyl-D-erythritol 4-phosphate + NADP+ <=> 1-Deoxy-D-xylulose 5-phosphate + NADPH + H+ (R05688, EC 1.1.1.267). Catalysed by 1-deoxy-D-xylulose-5-phosphate reductoisomerase: ispC (SNR28_22675).
3) 2-C-Methyl-D-erythritol 4-phosphate <=> 4-(Cytidine 5'-diphospho)-2-C-methyl-D-erythritol. Reaction R05633.
4) 4-(Cytidine 5'-diphospho)-2-C-methyl-D-erythritol <=> 2-Phospho-4-(cytidine 5'-diphospho)-2-C-methyl-D-erythritol. 4-(Cytidine 5'-diphospho)-2-C-methyl-D-erythritol + ATP <=> 2-Phospho-4-(cytidine 5'-diphospho)-2-C-methyl-D-erythritol + ADP (R05634, EC 2.7.1.148). Catalysed by 4-diphosphocytidyl-2-C-methyl-D-erythritol kinase: ispE (SNR28_13650).
5) 2-Phospho-4-(cytidine 5'-diphospho)-2-C-methyl-D-erythritol <=> 2-C-Methyl-D-erythritol 2,4-cyclodiphosphate. 2-Phospho-4-(cytidine 5'-diphospho)-2-C-methyl-D-erythritol <=> 2-C-Methyl-D-erythritol 2,4-cyclodiphosphate + CMP (R05637, EC 4.6.1.12). Catalysed by 2-C-methyl-D-erythritol 2,4-cyclodiphosphate synthase: ispF (SNR28_23575).
6) 2-C-Methyl-D-erythritol 2,4-cyclodiphosphate <=> 1-Hydroxy-2-methyl-2-butenyl 4-diphosphate. 2-C-Methyl-D-erythritol 2,4-cyclodiphosphate + 2 Reduced ferredoxin <=> 1-Hydroxy-2-methyl-2-butenyl 4-diphosphate + H2O + 2 Oxidized ferredoxin (R08689, EC 1.17.7.1). Catalysed by (E)-4-hydroxy-3-methylbut-2-enyl-diphosphate synthase: ispG (SNR28_12435). Alternatively: 1-Hydroxy-2-methyl-2-butenyl 4-diphosphate + H2O + Oxidized flavodoxin <=> 2-C-Methyl-D-erythritol 2,4-cyclodiphosphate + Reduced flavodoxin (R10859, EC 1.17.7.3). Catalysed by (E)-4-hydroxy-3-methylbut-2-enyl-diphosphate synthase: ispG.
